Listeria monocytogenes J0161 SEED model (ModelSEED/ProjectNotebooks), a genome-scale metabolic model of Listeria monocytogenes J0161: subsystems with one or two reactions

Threonine degradation
- L-Threonine <-> Glycine + Acetaldehyde in the cytosol. L-Threonine acetaldehyde-lyase (EC 4.1.2.5), encoded by peg.505.

Acetyl-CoA fermentation to Butyrate
- Phosphate + H+ + Butyryl-CoA <-> CoA + Butanoylphosphate in the cytosol. Butanoyl-CoA:orthophosphate butanoyltransferase (EC 2.3.1.19), encoded by peg.1109.
- ATP + H+ + Butyrate <-> ADP + Butanoylphosphate in the cytosol. ATP:butyrate 1-phosphotransferase (EC 2.7.2.7), encoded by peg.1110.

CMP-N-acetylneuraminate Biosynthesis
- H2O + UDP-N-acetylglucosamine <-> UDP + N-Acetyl-D-mannosamine in the cytosol. UDP-N-acetyl-D-glucosamine 2-epimerase (EC 5.1.3.14), encoded by peg.2576.
- ATP + N-Acetyl-D-mannosamine <-> ADP + N-Acetylmannosamine 6-phosphate in the cytosol. ATP:N-acyl-D-mannosamine 6-phosphotransferase (EC 2.7.1.60), encoded by peg.1958.

Alanine biosynthesis
- 2-Oxoglutarate + L-Valine <-> L-Glutamate + 3-Methyl-2-oxobutanoate in the cytosol. L-Valine:2-oxoglutarate aminotransferase (EC 2.6.1.6), encoded by peg.578.
- L-Alanine <-> D-Alanine in the cytosol. L-Alanine racemase (EC 5.1.1.1), encoded by peg.3067.

Pyruvate metabolism II: acetyl-CoA, acetogenesis from pyruvate
- Lipoamide + 2-Hydroxyethyl-ThPP <-> TPP + S-Acetyldihydrolipoamide in the cytosol. 2-(alpha-Hydroxyethyl)thiamine diphosphate:lipoamide (EC 1.2.4.1), encoded by peg.2513 and peg.2514.
- Acetyl-CoA + Dihydrolipoamide <-> CoA + S-Acetyldihydrolipoamide in the cytosol. acetyl-CoA:enzyme N6-(dihydrolipoyl)lysine S-acetyltransferase (EC 2.3.1.12), encoded by peg.2512.

Dihydroxyacetone kinases
- Phosphoenolpyruvate + Glycerone <-> Pyruvate + Glycerone-phosphate in the cytosol. Phosphoenolpyruvate:glycerone phosphotransferase (EC 2.7.1.121), encoded by peg.2856 or peg.2857 or peg.2860 or peg.699 or peg.700 or peg.701.

Methicillin resistance in Staphylococci
- ATP + meso-2,6-Diaminopimelate + UDP-N-acetylmuramoyl-L-alanyl-D-glutamate -> ADP + Phosphate + H+ + UDP-N-acetylmuramoyl-L-alanyl-D-gamma-glutamyl-meso-2-6-diaminopimelate in the cytosol. UDP-N-acetylmuramoyl-L-alanyl-D-glutamate:meso-2,6- (EC 6.3.2.13), encoded by peg.251.

Riboflavin, FMN and FAD metabolism
- ATP + Riboflavin <-> ADP + FMN in the cytosol. ATP:riboflavin 5'-phosphotransferase (EC 2.7.1.26), encoded by peg.1066 or peg.1773.
- ATP + FMN -> PPi + FAD in the cytosol. ATP:FMN adenylyltransferase (EC 2.7.7.2), encoded by peg.1066 or peg.1773.

D-ribose utilization
- ribose-5-phosphate <-> D-Ribulose5-phosphate in the cytosol. D-Ribose-5-phosphate ketol-isomerase (EC 5.3.1.6), encoded by peg.2854 or peg.371 or peg.383 or peg.575 or peg.944.

Sucrose utilization
- Phosphate + H+ + Sucrose <-> D-Fructose + Glucose-1-phosphate in the cytosol. Sucrose:orthophosphate alpha-D-glucosyltransferase (EC 2.4.1.7), encoded by peg.1014.
- ATP + D-Fructose <-> ADP + D-fructose-6-phosphate in the cytosol. ATP:D-fructose 6-phosphotransferase (EC 2.7.1.1), encoded by peg.2988.

Butanol Biosynthesis
- NADH + H+ + Butanal <-> NAD + n-Butanol in the cytosol. rxn02527 (EC 1.1.1.-), encoded by peg.1588.
- Acetyl-CoA + Formate <-> CoA + Pyruvate in the cytosol. Acetyl-CoA:formate C-acetyltransferase (EC 2.3.1.54), encoded by peg.1147 or peg.125.

Glycerol fermenation to 1,3-propanediol
- Glycerol -> H2O + 3-Hydroxypropanal in the cytosol. Glycerol hydro-lyase (EC 4.2.1.30), encoded by peg.2416 or peg.2417 or peg.2418.

Lysine degradation
- L-Lysine + H+ -> CO2 + Cadaverine in the cytosol. L-Lysine carboxy-lyase (EC 4.1.1.18), encoded by peg.702.

Lactose and Galactose Uptake and Utilization
- D-Glucose <-> beta-D-Glucose in the cytosol. alpha-D-Glucose 1-epimerase (EC 5.1.3.3), encoded by peg.2638.
- D-Tagatose 1,6-biphosphate <-> Glycerone-phosphate + Glyceraldehyde3-phosphate in the cytosol. D-Tagatose 1,6-bisphosphate triosephosphate lyase (EC 4.1.2.40), encoded by peg.1573.

Methionine Salvage
- L-Glutamate + 4-methylthio 2-oxobutyrate <-> 2-Oxoglutarate + L-Methionine in the cytosol. 2-keto-4-methylthiobutyrate transamination (EC 2.6.1.5), encoded by peg.486.

Trehalose Biosynthesis
- Phosphate + H+ + TRHL <-> D-Glucose + beta-D-Glucose 1-phosphate in the cytosol. alpha,alpha-Trehalose:orthophosphate beta-D-glucosyltransferase (EC 2.4.1.64), encoded by peg.343 and peg.344.

D-Tagatose and Galactitol Utilization
- NAD + Galactitol 1-phosphate <-> NADH + H+ + D-Tagatose 6-phosphate in the cytosol. Galactitol-1-phosphate:NAD oxidoreductase (EC 1.1.1.251), encoded by peg.381 or peg.382 or peg.952.
- ATP + D-Tagatose 6-phosphate <-> ADP + D-Tagatose 1,6-biphosphate in the cytosol. ATP:D-tagatose-6-phosphate 1-phosphotransferase (EC 2.7.1.11), encoded by peg.1324 or peg.1403 or peg.312.

Nudix proteins (nucleoside triphosphate hydrolases)
- H2O + dUTP -> PPi + dUMP in the cytosol. dUTP nucleotidohydrolase (EC 3.6.1.19), encoded by peg.3092.

Fructose utilization
- ATP + D-fructose-1-phosphate <-> ADP + D-fructose-1,6-bisphosphate in the cytosol. ATP:D-fructose-1-phosphate 6-phosphotransferase (EC 2.7.1.56), encoded by peg.1403 or peg.312.

Mannose Metabolism
- D-mannose-6-phosphate <-> D-fructose-6-phosphate in the cytosol. D-Mannose-6-phosphate ketol-isomerase (EC 5.3.1.8), encoded by peg.331.

Serine Biosynthesis
- NAD + 3-Phosphoglycerate <-> NADH + H+ + 3-Phosphonooxypyruvate in the cytosol. 3-Phospho-D-glycerate:NAD+ 2-oxidoreductase (EC 1.1.1.95), encoded by peg.1985.
- 2-Oxoglutarate + phosphoserine <-> L-Glutamate + 3-Phosphonooxypyruvate in the cytosol. 3-Phosphoserine:2-oxoglutarate aminotransferase (EC 2.6.1.52), encoded by peg.1986.

Threonine anaerobic catabolism gene cluster
- ATP + H+ + Propionate <-> ADP + Propionyl phosphate in the cytosol. ATP:acetate phosphotransferase (EC 2.7.2.1), encoded by peg.2402 or peg.808.
- CoA + 2-Oxobutyrate <-> Formate + Propionyl-CoA in the cytosol. Acetyl-CoA:formate C-acetyltransferase (EC 2.3.1.54), encoded by peg.1147 or peg.125.

N-linked Glycosylation in Bacteria
- UDP-glucose <-> UDP-galactose in the cytosol. UDPglucose 4-epimerase (EC 5.1.3.2), encoded by peg.2637.

Glycine cleavage system
- Glycine + H+ + Lipoylprotein -> CO2 + S-Aminomethyldihydrolipoylprotein in the cytosol. glycine:lipoylprotein oxidoreductase (decarboxylating and (EC 1.4.4.2), encoded by peg.1086 or peg.1087.
- Tetrahydrofolate + S-Aminomethyldihydrolipoylprotein -> NH3 + 5-10-Methylenetetrahydrofolate + Dihydrolipolprotein in the cytosol. S-aminomethyldihydrolipoylprotein:(6S)-tetrahydrofolate (EC 2.1.2.10), encoded by peg.1085 and peg.2690.

Teichoic and lipoteichoic acids biosynthesis
- CTP + Glycerol-3-phosphate <-> PPi + CDPglycerol in the cytosol. CTP:sn-glycerol-3-phosphate cytidylyltransferase (EC 2.7.7.39), encoded by peg.2471.

Di-Inositol-Phosphate biosynthesis
- H2O + Inositol 1-phosphate -> Phosphate + H+ + L-Inositol in the cytosol. myo-Inositol 1-phosphate phosphahydrolase (EC 3.1.3.25), encoded by peg.2498 and peg.2499.

Arginine and Ornithine Degradation
- H2O + L-Arginine -> NH3 + Citrulline in the cytosol. L-Arginine iminohydrolase (EC 3.5.3.6), encoded by peg.2069.

Phenylalanine synthesis
- H+ + Prephenate -> H2O + CO2 + Phenylpyruvate in the cytosol. Prephenate hydro-lyase (decarboxylating) (EC 4.2.1.51), encoded by peg.1286.

Protection from Reactive Oxygen Species
- 2 H2O2 -> 2 H2O + O2 in the cytosol. hydrogen-peroxide:hydrogen-peroxide oxidoreductase (EC 1.11.1.6), encoded by peg.1947.

Glycerolipid and Glycerophospholipid Metabolism in Bacteria
- ATP + Glycerate <-> ADP + 3-Phosphoglycerate in the cytosol. ATP:(R)-glycerate 3-phosphotransferase (EC 2.7.1.31), encoded by peg.1993 or peg.661.
- NAD + Glycerol <-> NADH + H+ + D-Glyceraldehyde in the cytosol. Glycerol:NAD+ oxidoreductase (EC 1.1.1.1), encoded by peg.1819 or peg.2399 or peg.706.

D-gluconate and ketogluconates metabolism
- ATP + GLCN <-> ADP + 6-Phospho-D-gluconate in the cytosol. ATP:D-Gluconate 6-phosphotransferase (EC 2.7.1.12), encoded by peg.685.

One-carbon metabolism by tetrahydropterines
- ATP + 5-Formyltetrahydrofolate -> ADP + Phosphate + 5-10-Methenyltetrahydrofolate in the cytosol. 5-Formyltetrahydrofolate cyclo-ligase (ADP-forming) (EC 6.3.3.2), encoded by peg.1073.

Glutathione synthesis
- ATP + L-Glutamate + L-Cysteine -> ADP + Phosphate + H+ + gamma-Glutamylcysteine in the cytosol. L-Glutamate:L-cysteine gamma-ligase (ADP-forming) (EC 6.3.2.2), encoded by peg.1934.
- ATP + Glycine + gamma-Glutamylcysteine -> ADP + Phosphate + GSH + H+ in the cytosol. gamma-L-Glutamyl-L-cysteine:glycine ligase (ADP-forming) (EC 6.3.2.3), encoded by peg.1934.

Fermentations: Lactate
- NAD + L-Lactate <-> NADH + Pyruvate + H+ in the cytosol. (S)-Lactate:NAD+ oxidoreductase (EC 1.1.1.27), encoded by peg.1284 or peg.831.

Ubiquinone Biosynthesis
- S-Adenosyl-L-methionine + 2-Octaprenyl-6-methoxy-1,4-benzoquinone -> S-Adenosyl-homocysteine + H+ + 2-Octaprenyl-3-methyl-6-methoxy-1,4-benzoquinone in the cytosol. rxn03397 (EC 2.1.1.-), encoded by peg.140.

Trehalose Uptake and Utilization
- H2O + Trehalose 6-phosphate <-> D-Glucose + D-glucose-6-phosphate in the cytosol. alpha,alpha-Trehalose-6-phosphate phosphoglucohydrolase (EC 3.2.1.93), encoded by peg.2308 or peg.3042.

Chitin and N-acetylglucosamine utilization
- H2O + N-Acetyl-D-glucosamine 6-phosphate <-> Acetate + D-Glucosamine phosphate in the cytosol. N-Acetyl-D-glucosamine-6-phosphate amidohydrolase (EC 3.5.1.25), encoded by peg.329 or peg.553.

Hexitol degradation
- NAD + Sorbitol 6-phosphate <-> NADH + H+ + D-fructose-6-phosphate in the cytosol. D-sorbitol-6-phosphate:NAD 2-oxidoreductase (EC 1.1.1.140), encoded by peg.1580.
- ATP + D-fructose-6-phosphate <-> ADP + D-fructose-1,6-bisphosphate in the cytosol. ATP:D-fructose-6-phosphate 1-phosphotransferase (EC 2.7.1.11), encoded by peg.1324.

Calvin-Benson cycle
- Sedoheptulose 1,7-bisphosphate <-> Glycerone-phosphate + D-Erythrose4-phosphate in the cytosol. Sedoheptulose 1,7-bisphosphate D-glyceraldehyde-3-phosphate-lyase (EC 4.1.2.13), encoded by peg.2557.

Siderophore enterobactin biosynthesis and ferric enterbactin transport
- H2O + Isochorismate -> Pyruvate + 2,3-Dihydro-2,3-dihydroxybenzoate_C7H7O4 in the cytosol. Isochorismate pyruvate-hydrolase (EC 3.3.2.1), encoded by peg.1668.

Serine-glyoxylate cycle
- H2O + 5-10-Methenyltetrahydrofolate <-> H+ + 10-Formyltetrahydrofolate in the cytosol. 5,10-Methenyltetrahydrofolate 5-hydrolase(decyclizing) (EC 3.5.4.9), encoded by peg.1100 or peg.81.

Ethanolamine utilization
- Aminoethanol -> NH3 + Acetaldehyde in the cytosol. Ethanolamine ammonia-lyase (EC 4.3.1.7), encoded by peg.2394 or peg.2395.

Pyruvate:ferredoxin oxidoreductase
- CO2 + Acetyl-CoA + H+ + Reducedferredoxin <-> CoA + Pyruvate + Oxidizedferredoxin in the cytosol. rxn05938 (EC 1.2.7.1), encoded by peg.3005.

tRNA processing
- Uracil + ribose-5-phosphate <-> H2O + Pseudouridine 5'-phosphate in the cytosol. Uracil hydro-lyase (adding D-ribose 5-phosphate) (EC 4.2.1.70), encoded by (peg.1396 and peg.158 and peg.47) or peg.449.

Murein hydrolase regulation and cell death
- H+ + ALCTT -> CO2 + ACTN in the cytosol. 2-Acetolactate carboxy-lyase (EC 4.1.1.5), encoded by peg.201.

Glu-tRNA(Gln) transamidation
- ATP + L-Glutamate + H+ + tRNA-Glu -> PPi + AMP + L-Glutamyl-tRNA-Glu in the cytosol. L-Glutamate:tRNA(Glu) ligase (AMP-forming) (EC 6.1.1.17), encoded by peg.988.

Chorismate Synthesis
- Chorismate -> Prephenate in the cytosol. Chorismate pyruvatemutase (EC 5.4.99.5), encoded by peg.134 or peg.787.
- NAD + Prephenate -> NADH + CO2 + p-hydroxyphenylpyruvate in the cytosol. Prephenate:NAD+ oxidoreductase(decarboxylating) (EC 1.3.1.12), encoded by peg.132.

tRNA modification Archaea Henri
- H2O + GTP -> Formate + H+ + 7,8-Dihydroneopterin 3'-triphosphate in the cytosol. GTP 7,8-8,9-dihydrolase (EC 3.5.4.16), encoded by peg.142.

Biotin biosynthesis
- PPi + Biotinyl-5-AMP -> ATP + H+ + BIOT in the cytosol. Biotin:CoA ligase (AMP-forming) (EC 6.2.1.11), encoded by peg.112.